AGORA2 Bacillus cereus BDRD ST26: Bile acid metabolism
Organism: Bacillus cereus BDRD ST26
3 reactions and 29 genes.

1. Glycodeoxycholate hydrolysis by bile salt hydrolase (EC 3.5.1.24) (GDCABSHe)
   Glycodeoxycholic Acid + Water => deoxycholic acid + Glycine + proton  (extracellular space)
   Genes: WP_001240643.1 or BCERE0013_RS17005 or BCERE0013_RS24970 or BCERE0013_RS04415 or WP_000750677.1 or WP_000475617.1 or WP_000135297.1 or WP_000797228.1 or WP_000542512.1 or WP_000755998.1 or BCERE0013_RS04555 or BCERE0013_RS27620 or BCERE0013_RS28800 or WP_000540610.1 or BCERE0013_RS25195 or BCERE0013_RS14300 or BCERE0013_RS18540 or BCERE0013_RS05200 or WP_001022197.1 or WP_002080739.1 or WP_000848939.1 or WP_000726517.1 or WP_000403930.1 or BCERE0013_RS15225 or WP_000499503.1 or WP_000402952.1 or WP_000501729.1

2. rxn03289 (HC01459OR)
   3alpha,7alpha,12alpha,24-Tetrahydroxy-5beta-cholestanoyl-CoA + Nicotinamide adenine dinucleotide <=> 3alpha,7alpha,12alpha-trihydroxy-24-oxo-5beta-cholestan-26-oyl-CoA(4-) + proton + Nicotinamide adenine dinucleotide - reduced  (cytosol)
   Genes: WP_000486345.1 or BCERE0013_RS23920

3. Taurodeoxycholate hydrolysis by bile salt hydrolase (EC 3.5.1.24) (TDCABSHe)
   Water + Taurodeoxycholic acid => deoxycholic acid + Taurine  (extracellular space)
   Genes: WP_000475617.1 or WP_000750677.1 or BCERE0013_RS04415 or BCERE0013_RS24970 or BCERE0013_RS17005 or WP_001240643.1 or WP_000755998.1 or WP_000542512.1 or WP_000797228.1 or WP_000135297.1 or BCERE0013_RS27620 or BCERE0013_RS04555 or BCERE0013_RS28800 or BCERE0013_RS05200 or BCERE0013_RS18540 or BCERE0013_RS25195 or BCERE0013_RS14300 or WP_000540610.1 or WP_000726517.1 or WP_002080739.1 or WP_000848939.1 or WP_001022197.1 or WP_000402952.1 or BCERE0013_RS15225 or WP_000499503.1 or WP_000403930.1 or WP_000501729.1